One subsystem of EMBL GEMs Clostridium termitidis CT1112, a genome-scale metabolic model of Clostridium termitidis CT1112: 3 reactions and 4 genes.
The model file names no subsystems; reactions are grouped by the subsystem or pathway that their identifiers have in BiGG, VMH, KEGG or MetaCyc, so a group may be only a fragment of its pathway.

1. Beta-glucosidase, EC 3.2.1.74
   H2O + Cellobiose -> 2 D-Glucose  (cytosol)
   Genes: WP_004622905.1 or WP_004628008.1

2. Alpha glucosidase, EC 3.2.1.20
   H2O + Maltose -> 2 D-Glucose  (cytosol)
   Genes: WP_004631179.1

3. Maltose phosphorylase, EC 2.4.1.8
   Maltose + Phosphate -> D-Glucose + Beta D Glucose 1 phosphate  (cytosol)
   Genes: WP_004624687.1

Genes: WP_004622905.1, WP_004628008.1, WP_004631179.1, WP_004624687.1

Subsystem: Starch and sucrose metabolism